Glycerolipid metabolism in Phocaeicola vulgatus
Subsystem of 821.4651 (emmamglass/PATHGENN), a genome-scale metabolic model of Phocaeicola vulgatus. It holds 5 reactions and 13 genes.
The model file names no subsystems; reactions are grouped by the subsystem or pathway that their identifiers have in BiGG, VMH, KEGG or MetaCyc, so a group may be only a fragment of its pathway.
The model names genes by KEGG entries, such as bvu:BVU_0357. These are probably homologs, not this organism's own genes.

1. ATP:glycerol 3-phosphotransferase, EC 2.7.1.30
   ATP + Glycerol <-> ADP + Glycerol-3-phosphate + H+  (cytosol)
   Genes: bvu:BVU_0357

2. Digalactosyl-diacylglycerol galactohydrolase, EC 3.2.1.22
   2,3-Di-O-acyl-1-O-(6-O-alpha-D-galactosyl-beta-D-galactosyl)-D- glycerol + H2O <-> MGDG + alpha-D-Galactose  (cytosol)
   Genes: bvu:BVU_0746 or dori:FH5T_01990 or orh:Ornrh_1411 or bvu:BVU_0736

3. Phosphatidylglycerol:Membrane-Derived-Oligosaccharide-D-Glucose Glycerophosphotransferase, EC 2.7.8.20
   Phosphatidylglycerol + Diglucosyl-diacylglycerol <-> Glycerophosphoglycoglycerolipid + 1,2-Diacyl-sn-glycerol  (cytosol)
   Genes: pcx:LPB68_13495 or cohn:KCTCHS21_57100

4. UDPglucose:1,2-diacylglycerol 3-D-glucosyltransferase, EC 2.4.1.157, 2.4.1.336
   UDP-glucose + 1,2-Diacyl-sn-glycerol <-> Glcbeta1->3acyl2Gro + UDP  (cytosol)
   Genes: pser:ABRG53_2383 or sli:Slin_3861 or ocy:OSSY52_22400

5. ATP:1,2-diacylglycerol 3-phosphotransferase, EC 2.7.1.107
   ATP + 1,2-Diacyl-sn-glycerol <-> ADP + H+ + 1,2-diacyl-sn-glycerol 3-phosphate  (cytosol)
   Genes: bvu:BVU_2760 or bcel:BcellWH2_04290 or bfb:VU15_10480

Genes: bvu:BVU_0357, bvu:BVU_0746, dori:FH5T_01990, orh:Ornrh_1411, bvu:BVU_0736, pcx:LPB68_13495, cohn:KCTCHS21_57100, pser:ABRG53_2383, sli:Slin_3861, ocy:OSSY52_22400, bvu:BVU_2760, bcel:BcellWH2_04290, bfb:VU15_10480